Histidine Metabolism in Pseudomonas aeruginosa PAO1
Subsystem of iMO1056 (opencobra/cobratoolbox), a genome-scale metabolic model of Pseudomonas aeruginosa PAO1. It holds 10 reactions and 14 genes.

1. phosphoribosylpyrophosphate synthetase, EC 2.7.6.1
   ATP + alpha-D-Ribose 5-phosphate <-> 5-Phospho-alpha-D-ribose 1-diphosphate + AMP + H+  (cytosol)
   Genes: prs [PA4670]

2. ATP phosphoribosyltransferase, EC 2.4.2.17
   ATP + 5-Phospho-alpha-D-ribose 1-diphosphate -> 1-(5-Phosphoribosyl)-ATP + Diphosphate  (cytosol)
   Genes: hisG [PA4449]

3. phosphoribosyl-ATP pyrophosphatase, EC 3.6.1.31
   1-(5-Phosphoribosyl)-ATP + H2O -> 1-(5-Phosphoribosyl)-AMP + Diphosphate + H+  (cytosol)
   Genes: hisE [PA5067]

4. phosphoribosyl-AMP cyclohydrolase, EC 3.5.4.19
   1-(5-Phosphoribosyl)-AMP + H+ + H2O -> 1-(5-Phosphoribosyl)-5-[(5-phosphoribosylamino)methylideneamino]imidazole-4-carboxamide  (cytosol)
   Genes: hisI [PA5066]

5. 1-(5-phosphoribosyl)-5-[(5-phosphoribosylamino)methylideneamino)imidazole-4-carboxamide isomerase (irreversible)
   1-(5-Phosphoribosyl)-5-[(5-phosphoribosylamino)methylideneamino]imidazole-4-carboxamide -> 5-[(5-phospho-1-deoxyribulos-1-ylamino)methylideneamino]-1-(5-phosphoribosyl)imidazole-4-carboxamide  (cytosol)
   Genes: hisA [PA5141]

6. Imidazole-glycerol-3-phosphate synthase, EC 2.4.2.-, 4.1.3.-, 4.3.2.
   5-[(5-phospho-1-deoxyribulos-1-ylamino)methylideneamino]-1-(5-phosphoribosyl)imidazole-4-carboxamide + L-Glutamine -> L-Glutamate + 5-Amino-1-(5-Phospho-D-ribosyl)imidazole-4-carboxamide + D-erythro-1-(Imidazol-4-yl)glycerol 3-phosphate + 2 H+  (cytosol)
   Genes: hisH2 [PA3152] or hisH1 [PA5142]

7. imidazoleglycerol-phosphate dehydratase, EC 4.2.1.19
   D-erythro-1-(Imidazol-4-yl)glycerol 3-phosphate + H+ -> 3-(Imidazol-4-yl)-2-oxopropyl phosphate + H2O  (cytosol)
   Genes: hisB [PA5143]

8. histidinol-phosphate transaminase, EC 2.6.1.9
   L-Glutamate + 3-(Imidazol-4-yl)-2-oxopropyl phosphate -> L-Histidinol phosphate + 2-Oxoglutarate + H+  (cytosol)
   Genes: hisC1 [PA4447] or hisC2 [PA3165] or PA2531

9. histidinol-phosphatase, EC 3.1.3.15
   L-Histidinol phosphate + H2O -> Phosphate + L-Histidinol  (cytosol)
   Genes: PA0006 or PA1616

10. histidinol dehydrogenase, EC 1.1.1.23
   L-Histidinol + H2O + 2 NAD+ -> 3 H+ + 2 NADH + L-Histidine  (cytosol)
   Genes: hisD [PA4448]